Thiamine metabolism in Clostridioides difficile R20291
Subsystem of Clostridium difficile R20291 (csbl/Jenior_CdifficileGENRE_2021), a genome-scale metabolic model of Clostridioides difficile R20291. It holds 9 reactions and 6 genes.
The model file names no subsystems; reactions are grouped by the subsystem or pathway that their identifiers have in BiGG, VMH, KEGG or MetaCyc, so a group may be only a fragment of its pathway.

- Pyruvate + H+ + Glyceraldehyde3-phosphate → CO2 + 1-deoxy-D-xylulose5-phosphate in the cytosol. 1-Deoxy-D-xylulose-5-phosphate pyruvate-lyase (carboxylating) (EC 2.2.1.7), encoded by 645463.3.peg.1112.
- 4-Methyl-5--2-phosphoethyl-thiazole + 4-Amino-2-methyl-5-diphosphomethylpyrimidine ⇌ PPi + Thiamine phosphate in the cytosol. 2-methyl-4-amino-5-hydroxymethylpyrimidine-diphosphate:4-methyl-5-(2-phosphoethyl)-thiazole 2-methyl-4-aminopyridine-5-methenyltransferase (EC 2.5.1.3), encoded by 645463.3.peg.1603.
- H2O + Thiamine phosphate → Phosphate + Thiamin in the cytosol. thiamin monophosphate phosphohydrolase (EC 3.1.3.-, 3.1.3.100, 3.1.3.2), no gene assigned.
- ATP + Thiamin → AMP + TPP + H+ in the cytosol. ATP:thiamine diphosphotransferase (EC 2.7.6.2), encoded by 645463.3.peg.2620.
- H2O + Thiamin → H+ + Toxopyrimidine + 4-Methyl-5--2-hydroxyethyl-thiazole in the cytosol. Thiamin hydrolase (EC 3.5.99.2), encoded by 645463.3.peg.930.
- ATP + Toxopyrimidine → ADP + H+ + 4-Amino-5-phosphomethyl-2-methylpyrimidine in the cytosol. ATP:4-amino-5-hydroxymethyl-2-methylpyrimidine 5-phosphotransferase (EC 2.7.1.49), encoded by 645463.3.peg.1601.
- ATP + H+ + 4-Amino-5-phosphomethyl-2-methylpyrimidine → ADP + 4-Amino-2-methyl-5-diphosphomethylpyrimidine in the cytosol. ATP:4-amino-2-methyl-5-phosphomethylpyrimidine phosphotransferase (EC 2.7.4.7), encoded by 645463.3.peg.1601.
- ATP + 4-Methyl-5--2-hydroxyethyl-thiazole → ADP + H+ + 4-Methyl-5--2-phosphoethyl-thiazole in the cytosol. ATP:4-methyl-5-(2-hydroxyethyl)-thiazole 2-phosphotransferase (EC 2.7.1.50), encoded by 645463.3.peg.1602.
- ATP + Thiamin → ADP + H+ + Thiamine phosphate in the cytosol. ATP:thiamine phosphotransferase (EC 2.7.1.89), no gene assigned.

Genes: 645463.3.peg.1603, 645463.3.peg.1601, 645463.3.peg.2620, 645463.3.peg.930, 645463.3.peg.1112, 645463.3.peg.1602